Pathway: RNA degradation - Cardinium endosymbiont of Oedothorax gibbosus
KEGG pathway ceng03018
Organism: Cardinium endosymbiont of Oedothorax gibbosus (Prokaryotes > Bacteria > Bacteroidota > Cardinium)
The steps and any description are KEGG's general ones. This genome's genes are matched to them by orthology.
Only part of this genome's gene assignments is listed here.
Class: Genetic Information Processing > Folding, sorting and degradation

The correct processing, quality control and turnover of cellular RNA molecules are critical to many aspects in the expression of genetic information. In eukaryotes, two major pathways of mRNA decay exist and both pathways are initiated by poly(A) shortening of the mRNA. In the 5' to 3' pathway, this is followed by decapping which then permits the 5' to 3' exonucleolytic degradation of transcripts. In the 3' to 5' pathway, the exosome, a large multisubunit complex, plays a key role. The exosome exists in archaeal cells, too. In bacteria, endoribonuclease E, a key enzyme involved in RNA decay and processing, organizes a protein complex called degradosome. RNase E or R interacts with the phosphate-dependent exoribonuclease polynucleotide phosphorylase, DEAD-box helicases, and additional factors in the RNA-degrading complex.

Genes:
pnp (CAOE_0803): Polyribonucleotide nucleotidyltransferase [K00962; EC 2.7.7.8]
rho (CAOE_0700): transcription termination factor Rho [K03628]
recQ (CAOE_0682): Putative ATP-dependent DNA helicase RecQ [K03654; EC 5.6.2.4]
dnaK (CAOE_0560): molecular chaperone DnaK [K04043]
groL (CAOE_0855): 60 kDa chaperonin [K04077; EC 5.6.1.7]
rnr (CAOE_0909): Ribonuclease R, partial [K12573; EC 3.1.13.1]
